Sterol Biosynthesis in an organism or community that the file does not name
Subsystem of SRR9275548.asm1 (Gibbons-Lab/2021_microbiome_course_data), a genome-scale metabolic model of an organism or community that the file does not name. It holds 4 reactions and 1 gene.
The model file names no subsystems; reactions are grouped by the subsystem or pathway that their identifiers have in BiGG, VMH, KEGG or MetaCyc, so a group may be only a fragment of its pathway.

1. Hydroxymethylglutaryl CoA reductase, EC 1.1.1.34
   CoA + R Mevalonate + 2 NADP+ <=> 2 H+ + Hydroxymethylglutaryl CoA + 2 NADPH  (cytosol)

2. Mevalonate kinase  atp, EC 2.7.1.36
   ATP + R Mevalonate => R 5 Phosphomevalonate + ADP + H+  (cytosol)
   Genes: k141_722_128

3. Phosphomevalonate kinase, EC 2.7.4.2
   R 5 Phosphomevalonate + ATP => R 5 Diphosphomevalonate + ADP  (cytosol)

4. Diphosphomevalonate decarboxylase, EC 4.1.1.33
   R 5 Diphosphomevalonate + ATP => ADP + CO2 + Isopentenyl diphosphate + Phosphate  (cytosol)